De Novo Triacylglycerol Biosynthesis TG(22:2(13Z,16Z)/22:5(4Z,7Z,10Z,13Z,16Z)/20:4(8Z,11Z,14Z,17Z)) (PW139905)

Organism: Mus musculus
Category: Metabolic
Propagated by homology from PW026036

Reactions among these elements:
1. Dihydroxyacetone phosphate + NADH => Glycerol 3-phosphate + NAD; enzyme: Glycerol-3-phosphate dehydrogenase [NAD(+)], cytoplasmic (Gpd1)
2. Docosadienoyl-CoA + Glycerol 3-phosphate => Coenzyme A + LysoPA(22:2(13Z,16Z)/0:0); enzyme: Glycerol-3-phosphate acyltransferase (Gpam)
3. LysoPA(22:2(13Z,16Z)/0:0) + Osbondoyl-CoA => Coenzyme A + PA(22:2(13Z,16Z)/22:5(4Z,7Z,10Z,13Z,16Z)); enzyme: 1-Acyl-sn-glycerol-3-phosphate acyltransferase (Agpat2)
4. PA(22:2(13Z,16Z)/22:5(4Z,7Z,10Z,13Z,16Z)) + Water => DG(22:2(13Z,16Z)/22:5(4Z,7Z,10Z,13Z,16Z)/0:0) + Phosphate; enzyme: Phosphatidate phosphatase (Lpin1)
5. DG(22:2(13Z,16Z)/22:5(4Z,7Z,10Z,13Z,16Z)/0:0) + Eicosatetraenoyl-CoA => TG(22:2(13Z,16Z)/22:5(4Z,7Z,10Z,13Z,16Z)/20:4(8Z,11Z,14Z,17Z)) + Coenzyme A; enzyme: Diacylglycerol O-acyltransferase

Proteins:
Glycerol-3-phosphate dehydrogenase [NAD(+)], cytoplasmic (Gpd1, P13707); Glycerol-3-phosphate dehydrogenase [NAD(+)], cytoplasmic (Gpd1, Q5DTS5); Glycerol-3-phosphate acyltransferase; 1-acyl-sn-glycerol-3-phosphate acyltransferase

Genes in the diagram:
Gpam, Agpat1, Lpin1, Dgat1

Metabolites:
Coenzyme A; DG(22:2(13Z,16Z)/22:5(4Z,7Z,10Z,13Z,16Z)/0:0); Dihydroxyacetone phosphate; Docosadienoyl-CoA; Eicosatetraenoyl-CoA; Glycerol 3-phosphate; Hydrogen Ion; LysoPA(22:2(13Z,16Z)/0:0); NAD; NADH; Osbondoyl-CoA; PA(22:2(13Z,16Z)/22:5(4Z,7Z,10Z,13Z,16Z)); Phosphate; TG(22:2(13Z,16Z)/22:5(4Z,7Z,10Z,13Z,16Z)/20:4(8Z,11Z,14Z,17Z)); Water

Description:
A triglyceride (TG, triacylglycerol, TAG, or triacylglyceride) is an ester derived from glycerol and three fatty acids. Triglycerides are the main constituents of body fat in humans and other animals, as well as vegetable fat. They are also present in the blood to enable the bidirectional transference of adipose fat and blood glucose from the liver, and are a major component of human skin oils. (Wikipedia) De novo biosynthesis of triglycerides is also known as the phosphatidic acid pathway, and it is mainly associated with the liver and adipose tissue. All membrane-localized enzymes are coloured dark green in the image. First, dihydroxyacetone phosphate (or glycerone phosphate) from glycolysis is used by the cytosolic enzyme glycerol-3-phosphate dehydrogenase [NAD(+)] to synthesize sn-glycerol 3-phosphate. Second, the mitochondrial outer membrane enzyme glycerol-3-phosphate acyltransferase esterifies an acyl-group to the sn-1 position of sn-glycerol 3-phosphate to form 1-acyl-sn-glycerol 3-phosphate (lysophosphatidic acid or LPA). The next three steps are localized to the endoplasmic reticulum membrane. The enzyme 1-acyl-sn-glycerol-3-phosphate acyltransferase converts LPA into phosphatidic acid (1,2-diacyl-sn-glycerol 3-phosphate) by esterifying an acyl-group to the sn-2 position of the glycerol backbone. Next, magnesium-dependent phosphatidate phosphatase catalyzes the conversion of phosphatidic acid into diacylglycerol. Last, the enzyme diacylglycerol O-acyltransferase synthesizes triacylglycerol from diacylglycerol and a fatty acyl-CoA.